Lysine metabolism in Helicobacter pylori HP260AFi
Subsystem of AGORA2 Helicobacter pylori HP260AFi, a genome-scale metabolic model of Helicobacter pylori HP260AFi, version 2.01. It holds 12 reactions and 16 genes.
Reactions are grouped by the subsystem they have in other AGORA2 strains.

1. Lysine biosynthesis AAA pathway 2/AcetylCoA to Lysine
   N2-Acetyl-L-aminoadipyl-delta-phosphate + NADPH => N2-Acetyl-L-aminoadipate semialdehyde + NADP+ + phosphate  (cytoplasm)
   Genes: HMPREF1448_RS03410 or WP_001952364.1

2. N2-(D-1-carboxylethyl)-L-lysine:NADP+ oxidoreductase (L-lysine-forming)
   H2O + Lysopine + NADP+ <=> H+ + L-lysine + NADPH + Pyruvate  (cytoplasm)
   Genes: WP_001952514.1 or HMPREF1448_RS09375

3. lysine decarboxylase, EC 4.1.1.18
   H+ + L-lysine => 1,5-Diaminopentane + CO2  (cytoplasm)
   Genes: HMPREF1448_RS06020 or WP_001952783.1

4. 4-hydroxy-tetrahydrodipicolinate synthase
   L-Aspartate 4-semialdehyde + Pyruvate <=> 4-hydroxy-tetrahydrodipicolinate + H2O + H+  (cytoplasm)
   Genes: 1159076.3.1550.peg

5. 4-hydroxy-tetrahydrodipicolinate reductase
   4-hydroxy-tetrahydrodipicolinate + H+ + NADH <=> H2O + NAD+ + 2,3,4,5-Tetrahydrodipicolinate  (cytoplasm)
   Genes: 1159076.3.119.peg

6. tetrahydrodipicolinate succinylase, EC 2.3.1.117
   H2O + Succinyl-CoA + 2,3,4,5-Tetrahydrodipicolinate => CoA + N-Succinyl-2-L-amino-6-oxoheptanedioate  (cytoplasm)
   Genes: 1159076.3.988.peg

7. succinyldiaminopimelate transaminase, EC 2.6.1.17
   2-Oxoglutarate + N-Succinyl-LL-2,6-diaminoheptanedioate <=> L-glutamate + N-Succinyl-2-L-amino-6-oxoheptanedioate  (cytoplasm)
   Genes: 1159076.3.991_9.peg

8. N6-(L-1,3-Dicarboxypropyl)-L-lysine:NAD+ oxidoreductase
   H2O + NAD+ + L-saccharopinate(1-) <=> L-allysine + L-glutamate + H+ + NADH  (cytoplasm)
   Genes: WP_000557663.1

9. N-acetyl-L,L-diaminopimelate deacetylase, EC 3.5.1.47
   H2O + N6-Acetyl-LL-2,6-diaminoheptanedioate <=> LL-2,6-Diaminoheptanedioate + Acetate  (cytoplasm)
   Genes: 1159076.3.1053_17.peg

10. diaminopimelate epimerase, EC 5.1.1.7
   LL-2,6-Diaminoheptanedioate <=> meso-2,6-Diaminoheptanedioate  (cytoplasm)
   Genes: WP_001952060.1 or HMPREF1448_RS05265

11. diaminopimelate decarboxylase, EC 4.1.1.20
   meso-2,6-Diaminoheptanedioate + H+ => CO2 + L-lysine  (cytoplasm)
   Genes: 1159076.3.1546_21.peg

12. succinyl-diaminopimelate desuccinylase, EC 3.5.1.18
   H2O + N-Succinyl-LL-2,6-diaminoheptanedioate => LL-2,6-Diaminoheptanedioate + Succinate  (cytoplasm)
   Genes: 1159076.3.1254.peg